One subsystem of MAG1 (Sahak212/metabolic_models), a genome-scale metabolic model of an organism or community that the file does not name: 3 reactions and 4 genes.

reaction | equation | compartment | EC | gene rule | PMID
D-Ribose 1,5-phosphomutase | Ribose 1-phosphate <-> ribose-5-phosphate | cytosol | 5.4.2.2, 2.7.5.1 | gnl_Prokka_MAG1_2_52762_51476 or gnl_Prokka_MAG1_2_114442_115677 | -
2-Deoxy-D-ribose 1-phosphate 1,5-phosphomutase | deoxyribose-1-phosphate <-> deoxyribose-5-phosphate | cytosol | 5.4.2.7, 2.7.5.6 | gnl_Prokka_MAG1_2_52762_51419 or gnl_Prokka_MAG1_2_114442_115656 | -
D-Ribose 1,5-phosphomutase | Ribose 1-phosphate <-> alpha-D-Ribose 5-phosphate | cytosol | 5.4.2.2, 2.7.5.1 | gnl_Prokka_MAG1_2_52762_51476 or gnl_Prokka_MAG1_2_114442_115677 | -

Subsystem: 2'-deoxy-alpha-D-ribose 1-phosphate degradation